# Cardiolipin Biosynthesis CL(15:0/20:1(11Z)/20:1(11Z)/22:1(13Z)) (SMP0098193, PW099216)

Organism: Drosophila melanogaster
Category: Metabolite Pathway / Metabolic

## Summary
Cardiolipin (CL) is an important component of the inner mitochondrial membrane where it constitutes about 20% of the total lipid composition. It is essential for the optimal function of numerous enzymes that are involved in mitochondrial energy metabolism (Wikipedia). Cardiolipin biosynthesis occurs mainly in the mitochondria, but there also exists an alternative synthesis route for CDP-diacylglycerol that takes place in the endoplasmic reticulum. This second route may supplement this pathway. All membrane-localized enzymes are coloured dark green in the image. First, dihydroxyacetone phosphate (or glycerone phosphate) from glycolysis is used by the cytosolic enzyme glycerol-3-phosphate dehydrogenase [NAD(+)] to synthesize sn-glycerol 3-phosphate. Second, the mitochondrial outer membrane enzyme glycerol-3-phosphate acyltransferase esterifies an acyl-group to the sn-1 position of sn-glycerol 3-phosphate to form 1-acyl-sn-glycerol 3-phosphate (lysophosphatidic acid or LPA). Third, the enzyme 1-acyl-sn-glycerol-3-phosphate acyltransferase converts LPA into phosphatidic acid (PA or 1,2-diacyl-sn-glycerol 3-phosphate) by esterifying an acyl-group to the sn-2 position of the glycerol backbone. PA is then transferred to the inner mitochondrial membrane to continue cardiolipin synthesis. Fourth, magnesium-dependent phosphatidate cytidylyltransferase catalyzes the conversion of PA into CDP-diacylglycerol. Fifth, CDP-diacylglycerol--glycerol-3-phosphate 3-phosphatidyltransferase synthesizes phosphatidylglycerophosphate (PGP). Sixth, phosphatidylglycerophosphatase and protein-tyrosine phosphatase dephosphorylates PGP to form phosphatidylglycerol (PG). Last, cardiolipin synthase catalyzes the synthesis of cardiolipin by transferring a phosphatidyl group from a second CDP-diacylglycerol to PG. It requires a divalent metal cation cofactor.

## Reactions
1. NADH + Dihydroxyacetone phosphate + Hydrogen Ion => NAD + Glycerol 3-phosphate; enzyme: Glycerol-3-phosphate dehydrogenase [NAD(+)], cytoplasmic (Gpdh)
2. Pentadecanoyl-CoA + Glycerol 3-phosphate => Coenzyme A + LPA(15:0/0:0); enzyme: BcDNA.GH07066 (mino)
3. Gondoyl-CoA + LPA(15:0/0:0) => Coenzyme A + PA(15:0/20:1(11Z)); enzyme: 1-acyl-sn-glycerol-3-phosphate acyltransferase (Agpat1)
4. Transport: PA(15:0/20:1(11Z)) [Mitochondrial Outer Membrane] => PA(15:0/20:1(11Z)) [Mitochondrial Inner Membrane]
5. PA(15:0/20:1(11Z)) + Cytidine triphosphate => CDP-DG(15:0/20:1(11Z)) + Pyrophosphate; enzyme: Phosphatidate cytidylyltransferase (CdsA-RA); EC 2.7.7.41
6. CDP-DG(15:0/20:1(11Z)) + Glycerol 3-phosphate => Cytidine monophosphate + PGP(15:0/20:1(11Z)); enzyme: CDP-diacylglycerol--glycerol-3-phosphate 3-phosphatidyltransferase (PL D); EC 2.7.8.5
7. Water + PGP(15:0/20:1(11Z)) => PG(15:0/20:1(11Z)) + Phosphate; enzyme: Phosphatidylglycerophosphatase and protein-tyrosine phosphatase 1 (PTPMT1)
8. PG(15:0/20:1(11Z)) + CDP-DG(20:1(11Z)/22:1(13Z)) => Cytidine monophosphate + CL(15:0/20:1(11Z)/20:1(11Z)/22:1(13Z)); enzyme: Probable cardiolipin synthase (CMP-forming) (CLS)

## Linked pathways
Glycolysis via Dihydroxyacetone phosphate

## Proteins
Phosphatidate cytidylyltransferase (CdsA-RA, B6IDT4); BcDNA.GH07066 (mino, Q9Y137); 1-acyl-sn-glycerol-3-phosphate acyltransferase (Agpat1, Q9VYJ4); Glycerol-3-phosphate dehydrogenase [NAD(+)], cytoplasmic (Gpdh, Q9VML0); CDP-diacylglycerol--glycerol-3-phosphate 3-phosphatidyltransferase (PL D, Q9VE36); Phosphatidylglycerophosphatase and protein-tyrosine phosphatase 1 (PTPMT1, Q9VCI6); Probable cardiolipin synthase (CMP-forming) (CLS, Q9VBN4)

## Metabolites
CDP-DG(15:0/20:1(11Z)); CDP-DG(20:1(11Z)/22:1(13Z)); CL(15:0/20:1(11Z)/20:1(11Z)/22:1(13Z)); Coenzyme A; Cytidine monophosphate; Cytidine triphosphate; Dihydroxyacetone phosphate; Glycerol 3-phosphate; Gondoyl-CoA; Hydrogen Ion; LPA(15:0/0:0); NAD; NADH; PA(15:0/20:1(11Z)); PG(15:0/20:1(11Z)); PGP(15:0/20:1(11Z)); Pentadecanoyl-CoA; Phosphate; Pyrophosphate; Water

## References
PMID 21676256, PMID 22409430, PMID 21985965, PMID 10731132, PMID 12537568, PMID 12537572